# 2-Oxocarboxylic acid metabolism - Kothea flammea SH139
KEGG pathway kfm01210
Organism: Kothea flammea SH139
Derived from the reference map by orthology, which does not show that the pathway is active here.
Only part of this genome's gene assignments is listed here.
Class: Pathway map

Reactions:
  N-Acetylornithine => L-Ornithine. N-Acetylornithine + H2O <=> Acetate + L-Ornithine (R00669, EC 3.5.1.16). Catalysed by acetylornithine deacetylase: SH139x_005441.
  2-Oxoglutarate => Succinyl-CoA. 2-Oxoglutarate + CoA + NAD+ <=> Succinyl-CoA + CO2 + NADH + H+ (R08549, EC 1.2.1.105). Catalysed by dihydrolipoyl dehydrogenase: lpdA (SH139x_002904).
  2-Oxoadipate => Glutaryl-CoA. 2-Oxoadipate + CoA + NAD+ <=> Glutaryl-CoA + CO2 + NADH + H+ (R01933, EC 1.2.1.-). Catalysed by dihydrolipoyl dehydrogenase: lpdA.
  Pyruvate => Acetyl-CoA. Pyruvate + CoA + NAD+ <=> Acetyl-CoA + CO2 + NADH + H+ (R00209, EC 1.2.1.104). Catalysed by dihydrolipoyl dehydrogenase: lpdA.
  3-Methyl-2-oxobutanoic acid => 2-Methylpropanoyl-CoA. 3-Methyl-2-oxobutanoic acid + CoA + NAD+ <=> 2-Methylpropanoyl-CoA + CO2 + NADH + H+ (R01210, EC 1.2.1.25). Catalysed by dihydrolipoyl dehydrogenase: lpdA.
  (S)-3-Methyl-2-oxopentanoic acid => (S)-2-Methylbutanoyl-CoA. (S)-3-Methyl-2-oxopentanoic acid + CoA + NAD+ <=> (S)-2-Methylbutanoyl-CoA + CO2 + NADH + H+ (R03171, EC 1.2.1.25). Catalysed by dihydrolipoyl dehydrogenase: lpdA.
  4-Methyl-2-oxopentanoate => 3-Methylbutanoyl-CoA. 4-Methyl-2-oxopentanoate + CoA + NAD+ <=> 3-Methylbutanoyl-CoA + CO2 + NADH + H+ (R01651, EC 1.2.1.25). Catalysed by dihydrolipoyl dehydrogenase: lpdA.
